Cardiolipin Biosynthesis CL(16:0/16:0/16:1(9Z)/16:0) (SMP0092435, PW093456)

Organism: Rattus norvegicus
Category: Metabolic

Reactions
1. NADH + Dihydroxyacetone phosphate + Hydrogen Ion => NAD + Glycerol 3-phosphate; enzyme: Glycerol-3-phosphate dehydrogenase [NAD(+)], cytoplasmic (Gpd1l)
2. Palmityl-CoA + Glycerol 3-phosphate => Coenzyme A + LPA(16:0/0:0); enzyme: Glycerol-3-phosphate acyltransferase 2, mitochondrial (Gpat2)
3. Palmityl-CoA + LPA(16:0/0:0) => Coenzyme A + PA(16:0/16:0); enzyme: 1-acylglycerol-3-phosphate O-acyltransferase 1
4. Transport: PA(16:0/16:0) [Mitochondrial Outer Membrane] => PA(16:0/16:0) [Mitochondrial Inner Membrane]
5. Cytidine triphosphate + PA(16:0/16:0) => Pyrophosphate + CDP-DG(16:0/16:0); enzyme: Phosphatidate cytidylyltransferase (Cds2); EC 2.7.7.41
6. Glycerol 3-phosphate + CDP-DG(16:0/16:0) => Cytidine monophosphate + PGP(16:0/16:0); enzyme: CDP-diacylglycerol--glycerol-3-phosphate 3-phosphatidyltransferase (Pgs1); EC 2.7.8.5
7. Water + PGP(16:0/16:0) => PG(16:0/16:0) + Phosphate; enzyme: Phosphatidylglycerophosphatase and protein-tyrosine phosphatase 1 (Ptpmt1)
8. PG(16:0/16:0) + CDP-DG(16:1(9Z)/16:0) => Cytidine monophosphate + CL(16:0/16:0/16:1(9Z)/16:0); enzyme: Cardiolipin synthase (CMP-forming) (Crls1)

Linked pathways
Glycolysis via Dihydroxyacetone phosphate

Proteins
Phosphatidate cytidylyltransferase (Cds2, G3V8W2); Phosphatidylglycerophosphatase and protein-tyrosine phosphatase 1 (Ptpmt1, G3V7B6); CDP-diacylglycerol--glycerol-3-phosphate 3-phosphatidyltransferase (Pgs1, D4A5W8); Cardiolipin synthase (CMP-forming) (Crls1, Q5U2V5); Glycerol-3-phosphate dehydrogenase [NAD(+)] (Gpd1l, D3ZAP9); Glycerol-3-phosphate acyltransferase 2, mitochondrial (Gpat2, D3ZI76); 1-acylglycerol-3-phosphate O-acyltransferase 1

Metabolites
CDP-DG(16:0/16:0); CDP-DG(16:1(9Z)/16:0); CL(16:0/16:0/16:1(9Z)/16:0); Coenzyme A; Cytidine monophosphate; Cytidine triphosphate; Dihydroxyacetone phosphate; Glycerol 3-phosphate; Hydrogen Ion; LPA(16:0/0:0); NAD; NADH; PA(16:0/16:0); PG(16:0/16:0); PGP(16:0/16:0); Palmityl-CoA; Phosphate; Pyrophosphate; Water

Description
Cardiolipin (CL) is an important component of the inner mitochondrial membrane where it constitutes about 20% of the total lipid composition. It is essential for the optimal function of numerous enzymes that are involved in mitochondrial energy metabolism (Wikipedia). Cardiolipin biosynthesis occurs mainly in the mitochondria, but there also exists an alternative synthesis route for CDP-diacylglycerol that takes place in the endoplasmic reticulum. This second route may supplement this pathway. All membrane-localized enzymes are coloured dark green in the image. First, dihydroxyacetone phosphate (or glycerone phosphate) from glycolysis is used by the cytosolic enzyme glycerol-3-phosphate dehydrogenase [NAD(+)] to synthesize sn-glycerol 3-phosphate. Second, the mitochondrial outer membrane enzyme glycerol-3-phosphate acyltransferase esterifies an acyl-group to the sn-1 position of sn-glycerol 3-phosphate to form 1-acyl-sn-glycerol 3-phosphate (lysophosphatidic acid or LPA). Third, the enzyme 1-acyl-sn-glycerol-3-phosphate acyltransferase converts LPA into phosphatidic acid (PA or 1,2-diacyl-sn-glycerol 3-phosphate) by esterifying an acyl-group to the sn-2 position of the glycerol backbone. PA is then transferred to the inner mitochondrial membrane to continue cardiolipin synthesis. Fourth, magnesium-dependent phosphatidate cytidylyltransferase catalyzes the conversion of PA into CDP-diacylglycerol. Fifth, CDP-diacylglycerol--glycerol-3-phosphate 3-phosphatidyltransferase synthesizes phosphatidylglycerophosphate (PGP). Sixth, phosphatidylglycerophosphatase and protein-tyrosine phosphatase dephosphorylates PGP to form phosphatidylglycerol (PG). Last, cardiolipin synthase catalyzes the synthesis of cardiolipin by transferring a phosphatidyl group from a second CDP-diacylglycerol to PG. It requires a divalent metal cation cofactor.